Pathway: Phenylalanine metabolism - Neisseria meningitidis NZ-05/33 (serogroup B)
KEGG pathway nmz00360
Organism: Neisseria meningitidis NZ-05/33 (serogroup B) (Prokaryotes > Bacteria > Betaproteobacteria > Neisseria)
Derived from the reference map by orthology, which does not show that the pathway is active here.
Class: Metabolism > Amino acid metabolism

Reactions:
* Phenylpyruvate <=> L-Phenylalanine. L-Phenylalanine + 2-Oxoglutarate <=> Phenylpyruvate + L-Glutamate (R00694, EC 2.6.1.1, 2.6.1.57, 2.6.1.9). Catalysed by aspartate aminotransferase: aspC (NMBNZ0533_0578); histidinol-phosphate aminotransferase: hisC (NMBNZ0533_1556); aromatic-amino-acid transaminase: tyrB (NMBNZ0533_1657).
* D-Phenylalanine => Phenylpyruvate. D-Phenylalanine + H2O + Quinone <=> Phenylpyruvate + Ammonia + Hydroquinone (R01374, EC 1.4.5.1). Catalysed by D-amino-acid dehydrogenase: dadA (NMBNZ0533_0180).
